Glycine, serine, alanine, and threonine metabolism in Escherichia coli 88 1042
Subsystem of AGORA2 Escherichia coli 88 1042, a genome-scale metabolic model of Escherichia coli 88 1042, version 2.01. It holds 21 reactions and 32 genes.

reaction | equation | compartment | EC | gene rule | PMID
ASPKi: aspartate kinase, irreversible | L-aspartate + ATP => 4-Phospho-L-aspartate + ADP | cytosol | - | 1005398.3.139.peg or 1005398.3.4862.peg or 1005398.3.4946.peg | -
ASAD: aspartate-semialdehyde dehydrogenase | L-Aspartate 4-semialdehyde + NADP+ + phosphate <=> 4-Phospho-L-aspartate + H+ + NADPH | cytosol | 1.2.1.11 | 1005398.3.4237_2.peg | -
CHOLD: choline dehydrogenase | Choline + NAD+ => betaine aldehyde + H+ + NADH | cytosol | 1.1.1.-, 1.1.1.1 | EC881042_RS22375 or (EC881042_RS16210 or EC881042_RS03710 or EC881042_RS00370 or EC881042_RS22280 or EC881042_RS14730) | -
BETALDHx: betaine-aldehyde dehydrogenase | betaine aldehyde + H2O + NAD+ => glycine betaine + 2 H+ + NADH | cytosol | 1.2.1.8 | EC881042_RS22370 | -
BETALDHy: betaine-aldehyde dehydrogenase | betaine aldehyde + H2O + NADP+ => glycine betaine + 2 H+ + NADPH | cytosol | 1.2.1.8 | EC881042_RS22370 | -
HSDx: homoserine dehydrogenase (NADH) | L-homoserine + NAD+ <=> L-Aspartate 4-semialdehyde + H+ + NADH | cytosol | 1.1.1.3 | 1005398.3.139_1.peg or 1005398.3.4862_1.peg | -
HSDy: homoserine dehydrogenase (NADPH) | L-homoserine + NADP+ <=> L-Aspartate 4-semialdehyde + H+ + NADPH | cytosol | 1.1.1.3 | 1005398.3.139.peg or 1005398.3.4862.peg | -
HSK: homoserine kinase | ATP + L-homoserine => ADP + H+ + O-phosphonato-L-homoserine(2-) | cytosol | 2.7.1.39 | 1005398.3.140_6.peg | -
THRS: Threonine Synthase | H2O + O-phosphonato-L-homoserine(2-) => phosphate + L-threonine | cytosol | 4.2.3.1 | 1005398.3.141.peg | -
THRAi: Threonine aldolase | L-threonine => Acetaldehyde + Glycine | cytosol | - | 1005398.3.1124.peg | -
GCCa: glycine-cleavage complex | Glycine + H+ + Lipoylprotein => S-Aminomethyldihydrolipoylprotein + CO2 | cytosol | 1.4.4.2 | EC881042_RS07100 | -
GCCb: glycine cleavage complex | S-Aminomethyldihydrolipoylprotein + 5,6,7,8-Tetrahydrofolate => Dihydrolipolprotein + 5,10-Methylenetetrahydrofolate + Ammonium | cytosol | 2.1.2.10 | (EC881042_RS07095 and EC881042_RS07090) or (EC881042_RS09015 or WP_001028610.1) | -
GCCc: glycine-cleavage complex | Dihydrolipolprotein + NAD+ => H+ + Lipoylprotein + NADH | cytosol | 1.8.1.4 | EC881042_RS23500 or (EC881042_RS07095 and EC881042_RS07100) or (unknown gene and EC881042_RS07095 and unknown gene) | -
GHMT2r: Glycine Hydroxymethyltransferase, Reversible | L-serine + 5,6,7,8-Tetrahydrofolate <=> Glycine + H2O + 5,10-Methylenetetrahydrofolate | cytosol | 2.1.2.1 | 1005398.3.3348.peg | -
GLYAT: glycine C-acetyltransferase | Acetyl-CoA + Glycine <=> L-2-amino-3-oxobutanoic acid + CoA | cytosol | 2.3.1.29 | 1005398.3.4479_4.peg | -
THRD: L-threonine dehydrogenase | NAD+ + L-threonine => L-2-amino-3-oxobutanoic acid + H+ + NADH | cytosol | 1.1.1.103 | 1005398.3.4478.peg | -
THRD_L: L-Threonine Deaminase | L-threonine => 2-Oxobutanoate + Ammonium | cytosol | 4.3.1.19 | 1005398.3.3941_2.peg or 1005398.3.4681_3.peg | -
OCSERAL: O-carbamoyl-L-serine ammonia-lyase (decarboxylating; pyruvate-forming) | H2O + H+ + O-Carbamoyl-L-serine <=> CO2 + 2 Ammonium + Pyruvate | cytosol | - | WP_000626399.1 | -
PSERT: Phosphoserine Transaminase | 3-phosphonatooxypyruvate(3-) + L-glutamate => 2-Oxoglutarate + O-Phospho-L-serine | cytosol | 2.6.1.52 | 1005398.3.1161_2.peg | -
PSP_L: Phosphoserine Phosphatase (L-Serine) | H2O + O-Phospho-L-serine => phosphate + L-serine | cytosol | 3.1.3.3 | 1005398.3.122_4.peg | -
SERD_D: d_Serine deaminase | D-serine => Ammonium + Pyruvate | cytosol | 4.3.1.18 | EC881042_RS09845 or WP_000426437.1 | -